Alanine, aspartate and glutamate metabolism in Ruminococcus sp. A254.MGS-254 & CAG:254 (metagenomic species pangenome msp_0178)
Subsystem of Gut microbiome atlas model msp_0178, a genome-scale metabolic model of Ruminococcus sp. A254.MGS-254 & CAG:254 (metagenomic species pangenome msp_0178). It holds 16 reactions.
The model file names no subsystems; reactions are grouped by the subsystem or pathway that their identifiers have in BiGG, VMH, KEGG or MetaCyc, so a group may be only a fragment of its pathway.

1. 2-Oxoglutaramate amidohydrolase, EC 3.5.1.3
   H2O + 2-Oxoglutaramate => NH3 + 2-Oxoglutarate  (cytosol)

2. L-Glutamate:NADP+ oxidoreductase (transaminating), EC 1.4.1.13
   NADPH + 2-Oxoglutarate + L-Glutamine + H+ => NADP + 2 L-Glutamate  (cytosol)

3. L-Glutamate:ammonia ligase (ADP-forming), EC 6.3.1.2
   ATP + NH3 + L-Glutamate => ADP + Phosphate + L-Glutamine + H+  (cytosol)

4. L-Glutamine amidohydrolase, EC 3.5.1.2, 3.5.1.38, 6.3.5.5
   H2O + L-Glutamine => NH3 + L-Glutamate  (cytosol)

5. L-Aspartate:2-oxoglutarate aminotransferase, EC 2.6.1.1
   2-Oxoglutarate + L-Aspartate <=> L-Glutamate + Oxaloacetate  (cytosol)

6. 4-Aminobutanoate:2-oxoglutarate aminotransferase, EC 2.6.1.19
   2-Oxoglutarate + GABA <=> L-Glutamate + 4-Oxobutanoate  (cytosol)

7. L-aspartate:L-glutamine amido-ligase (AMP-forming), EC 6.3.5.4
   H2O + ATP + L-Aspartate + L-Glutamine => PPi + AMP + L-Glutamate + L-Asparagine  (cytosol)

8. L-Asparagine amidohydrolase, EC 3.5.1.1, 3.5.1.38
   H2O + L-Asparagine => NH3 + L-Aspartate  (cytosol)

9. L-Aspartic acid:oxygen oxidoreductase (deaminating), EC 1.4.3.2, 1.4.3.16
   H2O + O2 + L-Aspartate => NH3 + H2O2 + Oxaloacetate  (cytosol)

10. L-Aspartate ammonia-lyase, EC 3.5.1.38, 4.3.1.1
   L-Aspartate => NH3 + Fumarate  (cytosol)

11. L-Citrulline:L-aspartate ligase (AMP-forming), EC 6.3.4.5
   ATP + L-Aspartate + Citrulline <=> PPi + AMP + L-Argininosuccinate  (cytosol)

12. N-(L-Argininosuccinate) arginie-lyase, EC 4.3.2.1
   L-Argininosuccinate => L-Arginine + Fumarate  (cytosol)

13. L-Glutamine:D-fructose-6-phosphate aminotransferase (hexose, EC 2.6.1.16
   L-Glutamine + D-fructose-6-phosphate => L-Glutamate + D-Glucosamine phosphate  (cytosol)

14. L-Glutamate:NAD+ oxidoreductase (deaminating), EC 1.4.1.2, 1.4.1.3, 1.4.1.4
   NADH + NH3 + 2-Oxoglutarate + H+ => H2O + NAD + L-Glutamate  (cytosol)

15. L-Glutamate:NADP+ oxidoreductase (deaminating), EC 1.4.1.3, 1.4.1.4
   NADPH + NH3 + 2-Oxoglutarate + H+ => H2O + NADP + L-Glutamate  (cytosol)

16. 2-Oxosuccinamate amidohydrolase, EC 3.5.1.3
   H2O + 2-Oxosuccinamate => NH3 + Oxaloacetate  (cytosol)